Tryptophan metabolism in Homo sapiens
Subsystem of blankName (saracardoso/Metabolic_Models), a genome-scale metabolic model of Homo sapiens. It holds 14 reactions and 19 genes.

- crotonyl-CoA + H2O → (S)-3-hydroxybutyryl-CoA in the mitochondria. MAR03164 (EC 4.2.1.17), encoded by HADHA and EHHADH and ECHS1. PMID 1735445, 8012501, 8188243, 13295248.
- (S)-3-hydroxybutyryl-CoA + NAD+ → acetoacetyl-CoA + H+ + NADH in the mitochondria. MAR03166 (EC 1.1.1.35, 1.1.1.211), encoded by HSD17B10 and HADHA and HADH. PMID 10231530, 10329704, 1651711, 1735445, 6773478, 7150615, 8188243, 8687463, 9553139, 8687463, 10231530.
- acetoacetyl-CoA + CoA ⇌ 2 acetyl-CoA in the mitochondria. MAR03885 (EC 2.3.1.9), encoded by ACAT1. PMID 10064897, 10806397, 1121274, 11330060, 15733928, 1679347, 16927236, 17236799, 1735445, 1979337, 3194209, 6131897, 6378901, 7911016, 8241273, 3709573.
- 2-amino-3-carboxymuconate semialdehyde → H+ + H2O + quinolinate in the cytosol. MAR04250, no gene assigned.
- 3-hydroxy-L-kynurenine + H+ → 3-hydroxykynurenamine + CO2 in the cytosol. MAR08091 (EC 4.1.1.28), encoded by DDC.
- 3-hydroxykynurenamine + O2 → 4,8-dihydroxyquinoline + H+ + H2O2 + NH3 in the cytosol. MAR08092 (EC 1.4.3.4), encoded by MAOB or MAOA.
- H2O + indole-3-acetaldehyde + NAD+ → 2 H+ + indoleacetate + NADH in the mitochondria. MAR08563 (EC 1.2.1.4, 1.2.1.5), encoded by ALDH2 or ALDH1B1 or ALDH7A1. Closed in the default model.
- AKG + kynurenine → 4-(2-aminophenyl)-2,4-dioxobutanoate + glutamate in the cytosol. MAR08564 (EC 2.6.1.7), encoded by AADAT or KYAT3 or KYAT1. Closed in the default model.
- 4-(2-aminophenyl)-2,4-dioxobutanoate → 4-hydroxy-2-quinolinecarboxylic acid + H2O in the cytosol. MAR08565, no gene assigned. Closed in the default model.
- H+ + melatonin + NADPH + O2 → 6-hydroxymelatonin + H2O + NADP+ in the cytosol. MAR08566 (EC 1.14.14.1), encoded by CYP1B1 or CYP1A1 or CYP1A2 or CYP2C19. Closed in the default model.
- H2O + melatonin ⇌ 6-hydroxymelatonin + 2 H+ in the cytosol. RE2426C (EC 3.4.21.59), no gene assigned. PMID 12044950.
- 4 H+ + 3 melatonin + 4 O2- → 3 formyl-N-acetyl-5-methoxykynurenamine + 2 H2O in the cytosol. RE2439C (EC 2.5.1.18), no gene assigned. PMID 12044950.
- H2O + melatonin → H+ + melatonin radical in the cytosol. RE2601C (EC 3.4.15.1), no gene assigned. PMID 12044950. Closed in the default model.
- melatonin radical → cyclic-3-hydroxymelatonin + H+ in the cytosol. RE2746C, no gene assigned. PMID 12044950. Closed in the default model.